Fatty acid ester pathway in Saccharomyces cerevisiae S288C
Subsystem of Model Exported from COBRA Toolbox (hongzhonglu/yeast_GEM_multi_omics_analysis), a genome-scale metabolic model of Saccharomyces cerevisiae S288C. It holds 20 reactions and 21 genes.

1. alcohol acyltransferase (hexanoyl-CoA) (r_4629)
   ethanol + hexanoyl-CoA <=> coenzyme A + ethyl hexanoate  (cytoplasm)
   Genes: EHT1 or EEB1
   Note: added for FA ester pathways (PR #190)

2. alcohol acyltransferase (octanoyl-CoA) (r_4630)
   ethanol + octanoyl-CoA <=> coenzyme A + ethyl octanoate  (cytoplasm)
   Genes: EHT1 or EEB1
   Note: added for FA ester pathways (PR #190)

3. alcohol acyltransferase (butyryl-CoA) (r_4631)
   ethanol + butanoyl-CoA <=> coenzyme A + ethyl butanoate  (cytoplasm)
   Genes: EHT1 or EEB1
   Note: added for FA ester pathways (PR #190)

4. alcohol acyltransferase (decanoyl-CoA) (r_4633)
   ethanol + decanoyl-CoA <=> coenzyme A + ethyl decanoate  (cytoplasm)
   Genes: EHT1 or EEB1
   Note: added for FA ester pathways (PR #190)

5. pyruvate decarboxylase (aldedyde-forming) (r_4651)
   2-oxobutanoate + H+ => carbon dioxide + propanal  (cytoplasm)
   Genes: PDC6 or PDC1 or PDC5
   Note: added for FA ester pathways (PR #190)

6. aldehyde dehydrogenase (1-propanol, NAD) (r_4652)
   H+ + NADH + propanal => NAD + propanol  (cytoplasm)
   Genes: ADH5 or SFA1 or ADH1
   Note: added for FA ester pathways (PR #190)

7. aldehyde dehydrogenase (1-propanol, NADP) (r_4654)
   H+ + NADPH + propanal => NADP(+) + propanol  (cytoplasm)
   Genes: ADH7 or YPR1 or ADH6
   Note: added for FA ester pathways (PR #190)

8. aldehyde dehydrogenase (r_4678)
   H2O + NAD + propanal <=> H+ + NADH + propionate  (cytoplasm)
   Genes: ALD2 or ALD3 or ALD4
   Note: added for FA ester pathways (PR #190)

9. aldehyde dehydrogenase (1-propanol, NAD) (r_4653)
   H+ + NADH + propanal => NAD + propanol  (cytoplasm)
   Genes: ADH4 or ADH3
   Note: added for FA ester pathways (PR #190)

10. aldehyde dehydrogenase (methionol, NAD) (r_4661)
   H+ + NADH + methional => NAD + methionol  (cytoplasm)
   Genes: ADH5 or SFA1 or ADH1
   Note: added for FA ester pathways (PR #190)

11. aldehyde dehydrogenase (methionol, NAD) (r_4662)
   H+ + NADH + methional => NAD + methionol  (cytoplasm)
   Genes: ADH4 or ADH3
   Note: added for FA ester pathways (PR #190)

12. aldehyde dehydrogenase (methionol, NADP) (r_4663)
   H+ + NADPH + methional => NADP(+) + methionol  (cytoplasm)
   Genes: ADH7 or YPR1 or ADH6
   Note: added for FA ester pathways (PR #190)

13. pyruvate decarboxylase (hydroxy-phenyl) (r_4669)
   3-(4-hydroxyphenyl)pyruvate + H+ => carbon dioxide + (4-hydroxyphenyl)acetaldehyde  (cytoplasm)
   Genes: PDC6 or PDC1 or PDC5
   Note: added for FA ester pathways (PR #190)

14. aldehyde dehydrogenase (tyrosol, NAD) (r_4670)
   H+ + NADH + (4-hydroxyphenyl)acetaldehyde => NAD + tyrosol  (cytoplasm)
   Genes: ADH5 or SFA1 or ADH1
   Note: added for FA ester pathways (PR #190)

15. aldehyde dehydrogenase (tyrosol, NADP) (r_4672)
   H+ + NADPH + (4-hydroxyphenyl)acetaldehyde => NADP(+) + tyrosol  (cytoplasm)
   Genes: ADH7 or YPR1 or ADH6
   Note: added for FA ester pathways (PR #190)

16. aldehyde dehydrogenase (tyrosol, NAD) (r_4671)
   H+ + NADH + (4-hydroxyphenyl)acetaldehyde => NAD + tyrosol  (cytoplasm)
   Genes: ADH4 or ADH3
   Note: added for FA ester pathways (PR #190)

17. short-chain-fatty-acid-CoA ligase (propionate) (r_4679)
   ATP + coenzyme A + propionate <=> AMP + diphosphate + propionyl-CoA  (cytoplasm)
   Genes: FAA1 or FAA2 or FAA3 or FAA4
   Note: added for FA ester pathways (PR #190)

18. alcohol acyltransferase (propionyl-CoA) (r_4680)
   ethanol + propionyl-CoA <=> coenzyme A + ethyl propionate  (cytoplasm)
   Genes: EHT1 or EEB1
   Note: added for FA ester pathways (PR #190)

19. isobutyraldehyde dehydrogenase, c (r_4718)
   H2O + isobutyraldehyde + NAD <=> 2 H+ + NADH + isobutyrate  (cytoplasm)
   Genes: ALD4 or ALD6
   Note: Volatile esters and polyphosphate curation (PR #337)

20. 2-methylbutanal dehydrogenase, c (r_4719)
   2-methylbutanal + H2O + NAD <=> 2 H+ + NADH + 2-methylbutyrate  (cytoplasm)
   Genes: ALD4 or ALD6
   Note: Volatile esters and polyphosphate curation (PR #337)